One subsystem of SRR9220153.asm1 (Gibbons-Lab/2021_microbiome_course_data), a genome-scale metabolic model of an organism or community that the file does not name: 3 reactions and 2 genes.
The model file names no subsystems; reactions are grouped by the subsystem or pathway that their identifiers have in BiGG, VMH, KEGG or MetaCyc, so a group may be only a fragment of its pathway.

1. L-aspartate oxidase, EC 1.4.1.21
   L-Aspartate + NAD+ → 2 H+ + Iminoaspartate + NADH  (cytosol)
   Genes: k141_295_55

2. L-aspartate oxidase, EC 1.4.1.21
   L-Aspartate + NADP+ → 2 H+ + Iminoaspartate + NADPH  (cytosol)
   Genes: k141_295_55

3. NAPRTase (rev), EC 2.4.2.11
   H+ + Nicotinate + 5-Phospho-alpha-D-ribose 1-diphosphate ⇌ Nicotinate D-ribonucleotide + Diphosphate  (cytosol)
   Genes: k141_20_23

Genes: k141_295_55, k141_20_23

Subsystem: Nicotinate and nicotinamide metabolism